One subsystem of Path2Models BMID000000142269, a genome-scale metabolic model of Serratia marcescens WW4: 21 reactions and 24 genes.
The model assigns no subsystems; reactions are grouped by the KEGG pathway of their KEGG reaction, so a group may be only a fragment of its pathway. Arrows are two-way because the pipeline did not curate directions.

reaction | equation | compartment | EC | gene rule | PMID
Acetyl-CoA:acetyl-CoA C-acetyltransferase | CoA + acetoacetyl-CoA(4-) ⇌ 2 acetyl-CoA(4-) | intracellular | 2.3.1.16, 2.3.1.9 | SMWW4_v1c05320 | -
3-Oxopropanoate:NAD+ oxidoreductase (decarboxylating, CoA-acetylating) | CoA + 3-oxopropanoate + NAD(+) ⇌ NADH(2-) + CO(2) + acetyl-CoA(4-) | intracellular | 1.2.1.-, 1.2.1.18, 1.2.1.27 | SMWW4_v1c05540 or SMWW4_v1c46160 | -
3-Oxopropanoate:NADP+ oxidoreductase (decarboxylating, CoA-acetylating) | CO(2) + acetyl-CoA(4-) + NADPH ⇌ CoA + 3-oxopropanoate + NADP(+) | intracellular | 1.2.1.-, 1.2.1.18 | SMWW4_v1c05540 or SMWW4_v1c46160 | -
L-Alanine:3-oxopropanoate aminotransferase | 3-oxopropanoate + L-alanine zwitterion ⇌ beta-alanine zwitterion + pyruvate | intracellular | 2.6.1.18 | SMWW4_v1c05550 or SMWW4_v1c42700 | -
beta-alanine:2-oxoglutarate aminotransferase | 3-oxopropanoate + L-glutamate ⇌ beta-alanine zwitterion + 2-oxoglutarate | intracellular | 2.6.1.19, 2.6.1.55 | SMWW4_v1c42700 or SMWW4_v1c05550 | -
(2S,3R)-3-hydroxybutane-1,2,3-tricarboxylate pyruvate-lyase (succinate-forming) | pyruvate + succinate(2-) ⇌ (2S,3R)-3-hydroxybutane-1,2,3-tricarboxylate | intracellular | 4.1.3.30 | SMWW4_v1c14440 | -
(2S,3R)-3-Hydroxybutane-1,2,3-tricarboxylate hydro-lyase | (2S,3R)-3-hydroxybutane-1,2,3-tricarboxylate ⇌ (Z)-but-2-ene-1,2,3-tricarboxylate + H2O | intracellular | 4.2.1.99 | SMWW4_v1c41130 | -
2-Hydroxybutane-1,2,3-tricarboxylate hydro-lyase | (2R,3S)-2-methylcitrate ⇌ (Z)-but-2-ene-1,2,3-tricarboxylate + H2O | intracellular | 4.2.1.79 | SMWW4_v1c14460 | -
3-oxopropanoate:NADP+ oxidoreductase (CoA-malonylating) | H(+) + malonyl-CoA(5-) + NADPH ⇌ CoA + 3-oxopropanoate + NADP(+) | intracellular | 1.2.1.-, 1.2.1.18, 1.2.1.75 | SMWW4_v1c05540 or SMWW4_v1c46160 | -
Acetyl-CoA:carbon-dioxide ligase (ADP-forming) | H(+) + malonyl-CoA(5-) + ADP + phosphate ⇌ acetyl-CoA(4-) + ATP + bicarbonate | intracellular | 6.4.1.2 | SMWW4_v1c34470 or SMWW4_v1c38930 or SMWW4_v1c43790 or SMWW4_v1c43800 | -
(S)-Methylmalonate semialdehyde:NAD+ oxidoreductase (CoA-propanoylating) | CoA + NAD(+) + (S)-methylmalonate semialdehyde ⇌ NADH(2-) + CO(2) + propionyl-CoA(4-) | intracellular | 1.2.1.27 | SMWW4_v1c05540 or SMWW4_v1c46160 | -
3-Oxopropanoate:NAD+ oxidoreductase (decarboxylating, CoA-acetylating) | H(+) + NADH(2-) + (R)-methylmalonyl-CoA(5-) ⇌ CoA + NAD(+) + (S)-methylmalonate semialdehyde | intracellular | 1.2.1.18 | SMWW4_v1c05540 or SMWW4_v1c46160 | -
propanoyl-CoA:phosphate propanoyltransferase | CoA + propanoyl phosphate ⇌ propionyl-CoA(4-) + phosphate | intracellular | 2.3.1.8, 2.3.1.n10 | SMWW4_v1c34260 | -
propanoyl-CoA:formate C-propanoyltransferase | formate + propionyl-CoA(4-) ⇌ CoA + 2-oxobutanoate | intracellular | 2.3.1.54 | SMWW4_v1c16850 or SMWW4_v1c26310 | -
Propionyladenylate:CoA propionyltransferase | H(+) + AMP + propionyl-CoA(4-) ⇌ CoA + propanoyl-AMP(1-) | intracellular | 6.2.1.1, 6.2.1.17 | SMWW4_v1c03020 | -
ATP:propanoate adenylyltransferase | H(+) + ATP + propionate ⇌ diphosphate(3-) + propanoyl-AMP(1-) | intracellular | 2.8.3.1, 6.2.1.1, 6.2.1.17 | SMWW4_v1c03020 | -
3-Hydroxypropionyl-CoA hydro-lyase | H2O + acryloyl-CoA(4-) ⇌ 3-hydroxypropanoyl-CoA(4-) | intracellular | 4.2.1.116, 4.2.1.17 | SMWW4_v1c02630 or SMWW4_v1c17750 or SMWW4_v1c30990 or SMWW4_v1c34850 | -
glycerone-phosphate phosphate-lyase (methylglyoxal-forming) | methylglyoxal + phosphate ⇌ glycerone phosphate | intracellular | 4.2.3.3 | SMWW4_v1c17420 | -
ATP:propanoate phosphotransferase | ATP + propionate ⇌ propanoyl phosphate + ADP | intracellular | 2.7.2.1, 2.7.2.15 | SMWW4_v1c34250 | -
Succinate:CoA ligase (ADP-forming) | ADP + phosphate + succinyl-CoA(5-) ⇌ CoA + succinate(2-) + ATP | intracellular | 6.2.1.4, 6.2.1.5 | SMWW4_v1c12330 or SMWW4_v1c12340 | -
Succinate:CoA ligase (GDP-forming) | H(+) + CoA + succinate(2-) + GTP ⇌ GDP(2-) + phosphate + succinyl-CoA(5-) | intracellular | 6.2.1.4 | SMWW4_v1c12330 or SMWW4_v1c12340 | -

Genes: SMWW4_v1c12330, SMWW4_v1c12340, SMWW4_v1c05320, SMWW4_v1c05540, SMWW4_v1c46160, SMWW4_v1c02630, SMWW4_v1c17750, SMWW4_v1c30990, SMWW4_v1c34850, SMWW4_v1c05550, SMWW4_v1c42700, SMWW4_v1c17420, SMWW4_v1c34470, SMWW4_v1c38930, SMWW4_v1c43790, SMWW4_v1c43800, SMWW4_v1c34260, SMWW4_v1c16850, SMWW4_v1c26310, SMWW4_v1c14460, SMWW4_v1c41130, SMWW4_v1c03020, SMWW4_v1c34250, SMWW4_v1c14440

Subsystem: Propanoate metabolism